AGORA2 Salmonella enterica subsp enterica serovar Dublin str HWS51: Pyrimidine synthesis
Organism: Salmonella enterica subsp enterica serovar Dublin str HWS51
23 reactions and 17 genes.

- 2 ATP + L-glutamine + Water + Bicarbonate => 2 ADP + Carbamoyl phosphate + L-glutamate + 2 proton + hydrogenphosphate in the cytosol. Carbamoyl-Phosphate Synthase (Glutamine-Hydrolysing) (EC 6.3.5.5), encoded by 687860.3.4089_1.peg or 687860.3.4090_4.peg. Rhea 18636; KEGG R00575; MetaNetX MNXR96485.
- L-aspartate + Carbamoyl phosphate => N-Carbamoyl-L-aspartate + proton + hydrogenphosphate in the cytosol. aspartate carbamoyltransferase (EC 2.1.3.2), encoded by 687860.3.2624_5.peg. Rhea 20016; KEGG R01397; MetaNetX MNXR96080.
- (S)-dihydroorotate + Water <=> N-Carbamoyl-L-aspartate + proton in the cytosol. Dihydroorotase (EC 3.5.2.3), encoded by 687860.3.2076_6.peg. Rhea 24299; KEGG R01993; MetaNetX MNXR97428.
- ATP + L-glutamine + Water + UTP => ADP + CTP + L-glutamate + 2 proton + hydrogenphosphate in the cytosol. CTP Synthase (Glutamine) (EC 6.3.4.2), encoded by 687860.3.1683_19.peg. Rhea 26429; KEGG R00573; MetaNetX MNXR96945.
- (S)-dihydroorotate + Ubiquinone-8 => Orotate + Ubiquinol-8 in the cytosol. dihydoorotic acid dehydrogenase (quinone8) (EC 1.3.5.2), encoded by 687860.3.2130_12.peg. MetaNetX MNXR68704.
- Orotate + 5-Phospho-alpha-D-ribose 1-diphosphate => Orotidine 5-phosphate + Diphosphate in the cytosol. Orotidine-5-phosphate pyrophosphate phosphoribosyltransferase (EC 2.4.2.10), encoded by 687860.3.312_13.peg. MetaNetX MNXR69599.
- proton + Orotidine 5-phosphate => Carbon dioxide + UMP in the cytosol. Orotidine-5-Phosphate Decarboxylase (EC 4.1.1.23), encoded by 687860.3.3213_14.peg. Rhea 11599; KEGG R00965; MetaNetX MNXR102190.
- (S)-dihydroorotate + Menaquinone 8 => Menaquinol 8 + Orotate in the cytosol. dihydroorotic acid (menaquinone-8) (EC 1.3.5.2), encoded by 687860.3.2130_12.peg. MetaNetX MNXR26702.
- ATP + Uridine => ADP + proton + UMP in the cytosol. Uridine Kinase (ATP:Uridine) (EC 2.7.1.213, 2.7.1.48), encoded by BWD35_RS08655. KEGG R00964; MetaNetX MNXR105162.
- Cytidine + dCTP => CMP + dCDP + proton in the cytosol. cytidine kinase (dCTP:Cytidine) (EC 2.7.1.48), encoded by BWD35_RS08655. MetaNetX MNXR73903.
- Cytidine + dUTP => CMP + dUDP + proton in the cytosol. cytidine kinase (dUTP:Cytidine) (EC 2.7.1.48), encoded by BWD35_RS08655. MetaNetX MNXR73904.
- Cytidine + dATP => CMP + dADP + proton in the cytosol. cytidine kinase (dATP:Cytidine) (EC 2.7.1.48), encoded by BWD35_RS08655. MetaNetX MNXR59265.
- Cytidine + dGTP => CMP + dGDP + proton in the cytosol. cytidine kinase (dGTP:Cytidine) (EC 2.7.1.48), encoded by BWD35_RS08655. MetaNetX MNXR73843.
- Cytidine + dTTP => CMP + dTDP + proton in the cytosol. cytidine kinase (dTTP:Cytidine) (EC 2.7.1.48), encoded by BWD35_RS08655. MetaNetX MNXR73844.
- GTP + Uridine => GDP + proton + UMP in the cytosol. uridine kinase (GTP:Uridine) (EC 2.7.1.48), encoded by BWD35_RS08655. KEGG R00968; MetaNetX MNXR105163.
- ITP(3-) + Uridine => proton + IDP(3-) + UMP in the cytosol. uridine kinase (ITP:Uridine) (EC 2.7.1.48), encoded by BWD35_RS08655. KEGG R00970; MetaNetX MNXR105164.
- Uridine + UTP => proton + UDP + UMP in the cytosol. uridine kinase (UTP:Uridine) (EC 2.7.1.48), encoded by BWD35_RS08655. MetaNetX MNXR73712.
- dCTP + Uridine => dCDP + proton + UMP in the cytosol. uridine kinase (dCTP:Uridine) (EC 2.7.1.48), encoded by BWD35_RS08655. MetaNetX MNXR73895.
- dUTP + Uridine => dUDP + proton + UMP in the cytosol. uridine kinase (dUTP:Uridine) (EC 2.7.1.48), encoded by BWD35_RS08655. MetaNetX MNXR73896.
- dATP + Uridine => dADP + proton + UMP in the cytosol. uridine kinase (dATP:Uridine) (EC 2.7.1.48), encoded by BWD35_RS08655. MetaNetX MNXR59266.
- dGTP + Uridine => dGDP + proton + UMP in the cytosol. uridine kinase (dGTP:Uridine) (EC 2.7.1.48), encoded by BWD35_RS08655. MetaNetX MNXR73814.
- dTTP + Uridine => dTDP + proton + UMP in the cytosol. uridine kinase (dTTP:Uridine) (EC 2.7.1.48), encoded by BWD35_RS08655. MetaNetX MNXR73845.
- alpha-D-Ribose 5-phosphate + uracil <=> Water + Pseudouridine 5-phosphate in the cytosol. yUMP synthetase (EC 4.2.1.70), encoded by (BWD35_RS07395 and BWD35_RS02880) or (BWD35_RS10385 and BWD35_RS06070 and BWD35_RS20395 and BWD35_RS10120 and BWD35_RS08115 and BWD35_RS12935). MetaNetX MNXR70083.